One carbon pool by folate in Chlorobaculum parvum NCIB 8327
Subsystem of KBase model GCF_000020505.1, a genome-scale metabolic model of Chlorobaculum parvum NCIB 8327. It holds 8 reactions and 5 genes.
The model file names no subsystems; reactions are grouped by the subsystem or pathway that their identifiers have in BiGG, VMH, KEGG or MetaCyc, so a group may be only a fragment of its pathway.

- NADP + 5-Methyltetrahydrofolate <=> NADPH + H+ + 5-10-Methylenetetrahydrofolate in the cytosol. 5-methyltetrahydrofolate:NADP+ oxidoreductase (EC 1.5.1.20), encoded by CPAR_RS04065.
- NADP + 5-10-Methylenetetrahydrofolate <=> NADPH + 5-10-Methenyltetrahydrofolate in the cytosol. 5,10-methylenetetrahydrofolate:NADP+ oxidoreductase (EC 1.5.1.5), encoded by CPAR_RS03505.
- H2O + 5-10-Methenyltetrahydrofolate <=> H+ + 10-Formyltetrahydrofolate in the cytosol. 5,10-Methenyltetrahydrofolate 5-hydrolase(decyclizing) (EC 3.5.4.9), encoded by CPAR_RS03505.
- NH3 + 5-10-Methenyltetrahydrofolate => 2 H+ + 5-Formiminotetrahydrofolate in the cytosol. 5-Formiminotetrahydrofolate ammonia-lyase (cyclizing) (EC 4.3.1.4), encoded by CPAR_RS03510.
- NAD + 5-Methyltetrahydrofolate <=> NADH + H+ + 5-10-Methylenetetrahydrofolate in the cytosol. 5-methyltetrahydrofolate:NAD+ oxidoreductase (EC 1.5.1.20), encoded by CPAR_RS04065.
- ATP + 5-Formyltetrahydrofolate => ADP + Phosphate + 5-10-Methenyltetrahydrofolate in the cytosol. 5-Formyltetrahydrofolate cyclo-ligase (ADP-forming) (EC 6.3.3.2), encoded by CPAR_RS04990.
- NADP + Tetrahydrofolate <=> NADPH + H+ + Dihydrofolate in the cytosol. 5,6,7,8-Tetrahydrofolate:NADP+ oxidoreductase (EC 1.5.1.3), encoded by CPAR_RS02265.
- NADP + Dihydrofolate <=> NADPH + H+ + Folate in the cytosol. Dihydrofolate:NADP+ oxidoreductase (EC 1.5.1.3), encoded by CPAR_RS02265.